# ABC transporters - Flavobacterium psychrophilum v4-33
KEGG pathway fpk02010
Organism: Flavobacterium psychrophilum v4-33 (Prokaryotes > Bacteria > Bacteroidota > Flavobacterium)
Derived from the reference map by orthology, which does not show that the pathway is active here.
Class: Environmental Information Processing > Membrane transport

The ATP-binding cassette (ABC) transporters form one of the largest known protein families, and are widespread in bacteria, archaea, and eukaryotes. They couple ATP hydrolysis to active transport of a wide variety of substrates such as ions, sugars, lipids, sterols, peptides, proteins, and drugs. The structure of a prokaryotic ABC transporter usually consists of three components; typically two integral membrane proteins each having six transmembrane segments, two peripheral proteins that bind and hydrolyze ATP, and a periplasmic (or lipoprotein) substrate-binding protein. Many of the genes for the three components form operons as in fact observed in many bacterial and archaeal genomes. On the other hand, in a typical eukaryotic ABC transporter, the membrane spanning protein and the ATP-binding protein are fused, forming a multi-domain protein with the membrane-spanning domain (MSD) and the nucleotide-binding domain (NBD).

Interactions and regulation (reference wiring, genes placed by orthology)
  Key: -> activation, -| inhibition, => induced expression, =| repressed expression, --- binding, -+- dissociation, ..> indirect effect, -/- lost interaction, ... state change.
  Orthophosphate is linked to the complex of pstB + IA06_01750 [pstA] + IA06_01745 [pstC] + IA06_01740 [pstS] (relation type not given)
  Lipopolysaccharide is linked to the complex of IA06_06020 [wzt] + IA06_06025 [wzm] (relation type not given)
  Lipoprotein is linked to the complex of IA06_03100 [lolD]/IA06_04265 [lolD] + IA06_01105 [lolC_E_F]/IA06_04270 [lolC_E_F]/IA06_10795 [lolC_E_F] (relation type not given)
  Lipopolysaccharide is linked to the complex of IA06_05860 [lptB] + IA06_03015 [lptG] + IA06_07610 [lptF] (relation type not given)
  Phospholipid is linked to the complex of IA06_06575 [mlaF] + IA06_06570 [mlaE] + IA06_03725 [mlaD] (relation type not given)

Genes
  IA06_03725: organic solvent ABC transporter substrate-binding protein [K02067]
  IA06_06570: ABC transporter permease [K02066]
  IA06_06575: phosphonate ABC transporter ATP-binding protein [K02065]
  IA06_01740: phosphate-binding protein [K02040]
  IA06_01745: phosphate ABC transporter permease [K02037]
  IA06_01750: phosphate ABC transporter permease [K02038]
  pstB (IA06_01755): phosphate ABC transporter ATP-binding protein [K02036; EC 7.3.2.1]
  IA06_06025: ABC transporter permease [K09690]
  IA06_06020: hypothetical protein [K09691; EC 7.5.2.14]
  IA06_01105: membrane protein [K09808]
  IA06_04270: membrane protein [K09808]
  IA06_10795: transmembrane permease [K09808]
  IA06_03100: lipoprotein ABC transporter ATP-binding protein [K09810; EC 7.6.2.-]
  IA06_04265: ATP-binding protein [K09810; EC 7.6.2.-]
  IA06_07610: permease [K07091]
  IA06_03015: membrane protein [K11720]
  IA06_05860: ABC transporter [K06861; EC 7.5.2.5]
  IA06_11660: cell division protein FtsX [K09811]
  IA06_02545: phosphonate ABC transporter ATP-binding protein [K09812]
  IA06_05360: antibiotic ABC transporter ATP-binding protein [K11085; EC 7.5.2.6]
  IA06_02610: ABC transporter [K18889]
  IA06_06790: antibiotic ABC transporter ATP-binding protein [K18890]

Compounds on the reference map, across all species
Orthophosphate; L-Glutamate; D-Glucose; Heme; Manganese; Glycine; Zinc cation; L-Alanine; L-Lysine; L-Aspartate; Glutathione; Sulfate; L-Arginine; L-Glutamine; L-Serine; Copper; L-Ornithine; L-Phenylalanine; Urea; Nitrite; Sucrose; sn-Glycerol 3-phosphate; D-Fructose; Oligopeptide; Dipeptide; Choline; Glycerol; Biotin; D-Ribose; L-Leucine; Putrescine; L-Histidine; myo-Inositol; N-Acetyl-D-glucosamine; L-Proline; L-Amino acid; D-Mannose; Cobalt ion; D-Xylose; L-Valine; Cellobiose; L-Threonine; Maltose; Adenosine; Lactose; Nitrate; Taurine; Riboflavin; L-Arabinose; HCO3-; Nickel; Inosine; Uridine; Spermidine; Thiosulfate; Deoxyguanosine; D-Galacturonate; Lipopolysaccharide; Thiamine; Xylitol; Guanosine; Mannitol; L-Isoleucine; 5-Aminolevulinate; Pectate; Cytidine; Carnitine; L-Cystine; Raffinose; Erythritol; Deoxyuridine; Deoxyadenosine; Betaine; D-Sorbitol; D-Methionine; Phospholipid; Deoxycytidine; Choline sulfate; Cyclomaltodextrin; alpha,alpha-Trehalose; Orthophosphoric monoester; Hydroxyproline; Inositol 1-phosphate; 4-Trimethylammoniobutanoate; 4-Amino-5-hydroxymethyl-2-methylpyrimidine; Sodium cation; Cyanate; D-Allose; Phthalate; Xylobiose; Bacitracin; Chitobiose; Nopaline; D-Rhamnose; Xanthosine; Lipoprotein; Maltotriose; Maltodextrin; Oleandomycin; Isomaltotriose; Digalacturonate; 2-Aminoethylphosphonate; Galactose oligosaccharide; Methyl beta-D-galactoside; (E)-4-(Trimethylammonio)but-2-enoate; Octopine; Ciprofloxacin; Melibiose; Deoxyinosine; Vitamin B12; Fe(III)hydroxamate; Fe(III)dicitrate; Fe-enterobactin; Molybdate; Norfloxacin; Capsular polysaccharide; Lipo-oligosaccharide; Teichoic acid; Hemine; Sparfloxacin; Moxifloxacin; Polymyxin B; Colistin sulfate; Fe2+; Fe3+; Alkanesulfonate; Coelichelin; AI-2; Mannopine; Nickel(2+); N-Formyl-4-amino-5-aminomethyl-2-methylpyrimidine; alpha-1,5-L-Arabinobiose; alpha-1,5-L-Arabinotriose; alpha-1,5-L-Arabinotetraose; Aldotetraouronic acid; Tungstate; D-Galactofuranose; S-Methyl-L-cysteine; Maltotetraose
